ecoli_k12-draft (kshitijtandon/fisabio-gapseq-workshop): 6-hydroxymethyl-dihydropterin diphosphate biosynthesis IV (Plasmodium)
Organism: an organism or community that the file does not name
7 reactions and 2 genes.

1. GTP 7,8-8,9-dihydrolase, EC 3.5.4.16
   H2O + GTP -> 2 H+ + Formate + 7,8-Dihydroneopterin 3'-triphosphate  (cytosol)
   Genes: NP_416658.1

2. formamidopyrimidine nucleoside triphosphate amidohydrolase, EC 3.5.4.16
   H2O + Formamidopyrimidine nucleoside triphosphate <-> H+ + Formate + 2,5-Diaminopyrimidine nucleoside triphosphate  (cytosol)
   Genes: NP_416658.1

3. 2,5-Diaminopyrimidine nucleoside triphosphate mutase, EC 3.5.4.16
   2,5-Diaminopyrimidine nucleoside triphosphate <-> 2,5-Diamino-6-(5'-triphosphoryl-3',4'-trihydroxy-2'-oxopentyl)- amino-4-oxopyrimidine  (cytosol)
   Genes: NP_416658.1

4. 2-Amino-4-hydroxy-6-(erythro-1,2,3-trihydroxypropyl) dihydropteridine triphosphate hydrolase, EC 3.5.4.16
   2,5-Diamino-6-(5'-triphosphoryl-3',4'-trihydroxy-2'-oxopentyl)- amino-4-oxopyrimidine -> H2O + 7,8-Dihydroneopterin 3'-triphosphate  (cytosol)
   Genes: NP_416658.1

5. GTP 8,9-hydrolase, EC 3.5.4.16
   H2O + GTP -> H+ + Formamidopyrimidine nucleoside triphosphate  (cytosol)
   Genes: NP_416658.1

6. ATP:2-amino-4-hydroxy-6-hydroxymethyl-7,8-dihydropteridine 6'-pyrophosphotransferase, EC 2.7.6.3
   ATP + 6-hydroxymethyl dihydropterin -> H+ + AMP + 2-Amino-4-hydroxy-6-hydroxymethyl-7-8-dihydropteridinediphosphate  (cytosol)
   Genes: NP_414684.1

7. 2-amino-4-hydroxy-6-hydroxymethyldihydropteridine diphosphokinase, EC 2.7.6.3
   ATP + 2-amino-6-[1-hydroxyethyl]-7-methyl-7,8-dihydropterin -> 2 H+ + AMP + [1-(2-amino-7-methyl-4-oxo-7,8-dihydro-3H-pteridin-6-yl)]ethyl diphosphate  (cytosol)
   Genes: NP_414684.1

Genes: NP_416658.1, NP_414684.1